Peptidoglycan biosynthesis in Latilactobacillus sakei
Subsystem of Lactobacillus sakei strain RI-500 (Tjmoutinho/Lactobacillus), a genome-scale metabolic model of Latilactobacillus sakei. It holds 7 reactions and 5 genes.
The model file names no subsystems; reactions are grouped by the subsystem or pathway that their identifiers have in BiGG, VMH, KEGG or MetaCyc, so a group may be only a fragment of its pathway.

reaction | equation | compartment | EC | gene rule | PMID
UDP-N-acetylmuramoyl-L-alanyl-D-glutamate:L-lysine gamma-ligase (ADP-forming) | ATP + L-Lysine + UDP-N-acetylmuramoyl-L-alanyl-D-glutamate ⇌ ADP + Phosphate + H+ + UDP-N-acetylmuramoyl-L-alanyl-D-glutamyl-L-lysine | cytosol | 6.3.2.7 | 1599__SBML_DOTBSBML_DOT__peg_._1708 | -
Undecaprenyl-diphosphate phosphohydrolase | H2O + Bactoprenyl diphosphate → Phosphate + 2 H+ + Undecaprenylphosphate | cytosol | 3.6.1.27 | 1599__SBML_DOTBSBML_DOT__peg_._731 | -
UDPMurAc(oyl-L-Ala-D-gamma-Glu-L-Lys-D-Ala-D-Ala):undecaprenyl-phosphate phospho-N-acetylmuramoyl-pentapeptide-transferase | Undecaprenylphosphate + UDPMurAc(oyl-L-Ala-D-gamma-Glu-L-Lys-D-Ala-D-Ala) ⇌ UMP + MurAc(oyl-L-Ala-D-gamma-Glu-L-Lys-D-Ala-D-Ala)-diphospho- undecaprenol | cytosol | 2.7.8.13 | 1599__SBML_DOTBSBML_DOT__peg_._360 | -
UDP-N-acetylmuramoyl-L-alanyl-gamma-D-glutamyl-meso-2,6-diaminopimeloyl-D-alanyl-D-alanine:undecaprenyl-phosphate phospho-N-acetylmuramoyl-pentapeptide-transferase | Undecaprenylphosphate + UDP-N-acetylmuramoyl-L-alanyl-D-glutamyl-6-carboxy-L-lysyl-D-alanyl- D-alanine ⇌ UMP + Undecaprenyl-diphospho-N-acetylmuramoyl-L-alanyl-D-glutamyl-meso-2-6-diaminopimeloyl-D-alanyl-D-alanine | cytosol | 2.7.8.13 | 1599__SBML_DOTBSBML_DOT__peg_._360 | -
UDP-N-acetyl-D-glucosamine:undecaprenyl-diphospho-N-acetylmuramoyl-L-alanyl-gamma-D-glutamyl-meso-2,6-diaminopimeloyl-D-alanyl-D-alanine 4-beta-N-acetylglucosaminlytransferase | UDP-N-acetylglucosamine + Undecaprenyl-diphospho-N-acetylmuramoyl-L-alanyl-D-glutamyl-meso-2-6-diaminopimeloyl-D-alanyl-D-alanine ⇌ UDP + Undecaprenyl-diphospho-N-acetylmuramoyl--N-acetylglucosamine-L-ala-D-glu-meso-2-6-diaminopimeloyl-D-ala-D-ala | cytosol | 2.4.1.227 | 1599__SBML_DOTBSBML_DOT__peg_._358 | -
UDP-N-acetyl-D-glucosamine:N-acetyl-alpha-D-muramyl(oyl-L-Ala-gamma-D-Glu-L-Lys-D-Ala-D-Ala)-diphosphoundecaprenol 4-beta-N-acetylglucosaminlytransferase | UDP-N-acetylglucosamine + MurAc(oyl-L-Ala-D-gamma-Glu-L-Lys-D-Ala-D-Ala)-diphospho- undecaprenol ⇌ UDP + Undecaprenyl-diphospho-N-acetylmuramoyl-(N-acetylglucosamine)-L-alanyl-gamma-D-glutamyl-L-lysyl-D-alanyl-D-alanine | cytosol | 2.4.1.227 | 1599__SBML_DOTBSBML_DOT__peg_._358 | -
Undecaprenyl-diphospho-N-acetylmuramoyl-(N-acetylglucosamine)-L-alanyl-gamma-D-glutamyl-L-lysyl-D-alanyl-D-alanine:ammonia ligase (ADP-forming) | ATP + NH3 + Undecaprenyl-diphospho-N-acetylmuramoyl-(N-acetylglucosamine)-L-alanyl-gamma-D-glutamyl-L-lysyl-D-alanyl-D-alanine → ADP + Phosphate + H+ + Undecaprenyl-diphospho-N-acetylmuramoyl-(N-acetylglucosamine)-L-alanyl-D-isoglutaminyl-L-lysyl-D-alanyl-D-alanine | cytosol | 6.3.5.- | 1599__SBML_DOTBSBML_DOT__peg_._1698 | -